Mus musculus (SchroederLabWSU/ecMMU1868-TPS): Histidine metabolism
Organism: Mus musculus
26 reactions and 19 genes.

1. Formation of Methyl-Histidine
   S-Adenosyl-L-Methionine + L-Histidine + 0.910841 prot_standard → 3-Methylhistidine + S-Adenosyl-L-Homocysteine + Proton  (cytoplasm)

2. Formation of Methyl-Histidine (reversible)
   3-Methylhistidine + S-Adenosyl-L-Homocysteine + Proton + 0.910841 prot_standard → S-Adenosyl-L-Methionine + L-Histidine  (cytoplasm)

3. S-Adenosyl-L-methionine:histamine N-tele-methyltransferase, EC 2.1.1.8
   S-Adenosyl-L-Methionine + Histamine + 0.669391 prot_A2AQK4 → S-Adenosyl-L-Homocysteine + Proton + N(Tele)-Methylhistaminium  (cytoplasm)
   Genes: Hnmt

4. N-Methylhistamine:oxygen oxidoreductase (deaminating)
   Water + N(Tele)-Methylhistaminium + Oxygen + 4.74087 prot_A0A0N4SUP5 → 1-Methylimidazole-4-Acetaldehyde + Hydrogen Peroxide + Ammonium  (cytoplasm)
   Genes: Aoc1

5. 3-Methylimidazole acetaldehyde:NAD+ oxidoreductase
   1-Methylimidazole-4-Acetaldehyde + Water + Nicotinamide Adenine Dinucleotide + 1.4112 prot_B7ZN13 → 3-Methylimidazoleacetic Acid + 2 Proton + Nicotinamide Adenine Dinucleotide - Reduced  (cytoplasm)
   Genes: Aldh3a1

6. 3-Methylimidazole acetaldehyde:NAD+ oxidoreductase
   1-Methylimidazole-4-Acetaldehyde + Water + Nicotinamide Adenine Dinucleotide + 2.49949 prot_Q3TX25 → 3-Methylimidazoleacetic Acid + 2 Proton + Nicotinamide Adenine Dinucleotide - Reduced  (cytoplasm)
   Genes: Aldh3b1

7. 3-Methylimidazole acetaldehyde:NAD+ oxidoreductase
   1-Methylimidazole-4-Acetaldehyde + Water + Nicotinamide Adenine Dinucleotide + 0.483616 prot_E9Q3X6 → 3-Methylimidazoleacetic Acid + 2 Proton + Nicotinamide Adenine Dinucleotide - Reduced  (cytoplasm)
   Genes: Maob

8. 3-Methylimidazole acetaldehyde:NAD+ oxidoreductase
   1-Methylimidazole-4-Acetaldehyde + Water + Nicotinamide Adenine Dinucleotide + 0.630674 prot_A0A087WS45 → 3-Methylimidazoleacetic Acid + 2 Proton + Nicotinamide Adenine Dinucleotide - Reduced  (cytoplasm)
   Genes: Aldh3b3

9. 3-Methylimidazole acetaldehyde:NAD+ oxidoreductase
   1-Methylimidazole-4-Acetaldehyde + Water + Nicotinamide Adenine Dinucleotide + 0.218037 prot_E9Q3E1 → 3-Methylimidazoleacetic Acid + 2 Proton + Nicotinamide Adenine Dinucleotide - Reduced  (cytoplasm)
   Genes: Aldh3b2

10. 3-Methylimidazole acetaldehyde:NAD+ oxidoreductase
   1-Methylimidazole-4-Acetaldehyde + Water + Nicotinamide Adenine Dinucleotide + 3.24983 prot_Q3UIA4 → 3-Methylimidazoleacetic Acid + 2 Proton + Nicotinamide Adenine Dinucleotide - Reduced  (cytoplasm)
   Genes: Aldh1a3

11. Histidine decarboxylase, EC 4.1.1.22, 4.1.1.28
   Proton + L-Histidine + 0.486477 prot_O35958 → Carbon Dioxide + Histamine  (cytoplasm)
   Genes: Ddc

12. HISTASE, EC 1.4.3.22, 1.4.3.6
   Water + Histamine + Oxygen + 8.09065 prot_A0A0N4SUP5 → Hydrogen Peroxide + Imidazole-4-Acetaldehyde + Ammonium  (cytoplasm)
   Genes: Aoc1

13. Imidazole acetaldeyde dehydrogenase, EC 1.2.1.3
   Water + Imidazole-4-Acetaldehyde + Nicotinamide Adenine Dinucleotide + 3.15208 prot_P24549 → 2 Proton + Imidazol-4-Ylacetate + Nicotinamide Adenine Dinucleotide - Reduced  (cytoplasm)
   Genes: Aldh1a1

14. Imidazole acetaldeyde dehydrogenase, EC 1.2.1.3
   Water + Imidazole-4-Acetaldehyde + Nicotinamide Adenine Dinucleotide + 3.27697 prot_Q62148 → 2 Proton + Imidazol-4-Ylacetate + Nicotinamide Adenine Dinucleotide - Reduced  (cytoplasm)
   Genes: Aldh1a2

15. Imidazole acetaldeyde dehydrogenase, EC 1.2.1.3
   Water + Imidazole-4-Acetaldehyde + Nicotinamide Adenine Dinucleotide + 5.12172 prot_B1ATI0 → 2 Proton + Imidazol-4-Ylacetate + Nicotinamide Adenine Dinucleotide - Reduced  (cytoplasm)
   Genes: Aldh3a2

16. Imidazole acetaldeyde dehydrogenase, EC 1.2.1.3
   Water + Imidazole-4-Acetaldehyde + Nicotinamide Adenine Dinucleotide + 0.2203 prot_A7VL18 → 2 Proton + Imidazol-4-Ylacetate + Nicotinamide Adenine Dinucleotide - Reduced  (cytoplasm)
   Genes: Aldh9a1

17. Imidazole acetaldeyde dehydrogenase, EC 1.2.1.3
   Water + Imidazole-4-Acetaldehyde + Nicotinamide Adenine Dinucleotide + 0.0135648 prot_E9Q1G1 → 2 Proton + Imidazol-4-Ylacetate + Nicotinamide Adenine Dinucleotide - Reduced  (cytoplasm)
   Genes: Aldh7a1

18. Histidine decarboxylase, EC 4.1.1.22, 4.1.1.28
   Proton + L-Histidine + 11.8683 prot_Q7TMW5 → Carbon Dioxide + Histamine  (cytoplasm)
   Genes: Hdc

19. Histidase r, EC 4.3.1.3
   L-Histidine + 121.433 prot_F8WH73 → Ammonium + Urocanate  (cytoplasm)
   Genes: Hal

20. Urocanase, EC 4.2.1.49
   Water + 5.45468 prot_Q3UEL5 + Urocanate → 4-Imidazolone-5-Propanoate  (cytoplasm)
   Genes: Uroc1

21. Imidazolonepropionase, EC 3.5.2.7
   4-Imidazolone-5-Propanoate + Water + 0.945713 prot_Q9DBA8 → N-Formimidoyl-L-Glutamate + Proton  (cytoplasm)
   Genes: Amdhd1

22. Formimidoyltransferase cyclodeaminase, EC 2.1.2.5, 4.3.1.4
   N-Formimidoyl-L-Glutamate + Proton + 848.287 prot_Q91XD4 + 5,6,7,8-Tetrahydrofolate → 5-Formiminotetrahydrofolate + L-Glutamate  (cytoplasm)
   Genes: Ftcd

23. Formation of Homocarnosine
   4-Aminobutanoate + Adenosine Triphosphate + L-Histidine + 0.910841 prot_standard → Adenosine Monophosphate + Proton + Homocarnosine + Diphosphate  (cytoplasm)

24. RE3629
   S-[2-Carboxy-1-(1 H-Imidazol-4-Yl)Ethyl]-L-Cysteine + Acetyl Coenzyme A + 0.910841 prot_standard → N-Acetyl-S-[2-Carboxy-1-(1 H-Imidazol-4-Yl)Ethyl]-L-Cysteine + Coenzyme A + Proton  (cytoplasm)

25. RE3630C
   N-Acetyl-S-[2-Carboxy-1-(1 H-Imidazol-4-Yl)Ethyl]-L-Cysteine + Water + 0.910841 prot_standard → S-[2-Carboxy-1-(1 H-Imidazol-4-Yl)Ethyl]-L-Cysteine + Acetate  (cytoplasm)

26. RE3630C (reversible)
   S-[2-Carboxy-1-(1 H-Imidazol-4-Yl)Ethyl]-L-Cysteine + Acetate + 0.910841 prot_standard → N-Acetyl-S-[2-Carboxy-1-(1 H-Imidazol-4-Yl)Ethyl]-L-Cysteine + Water  (cytoplasm)